One carbon pool by folate in Limosilactobacillus reuteri
Subsystem of Lactobacillus reuteri strain CECT8605 (Tjmoutinho/Lactobacillus), a genome-scale metabolic model of Limosilactobacillus reuteri. It holds 9 reactions and 6 genes.
The model file names no subsystems; reactions are grouped by the subsystem or pathway that their identifiers have in BiGG, VMH, KEGG or MetaCyc, so a group may be only a fragment of its pathway.

1. 5,10-methylenetetrahydrofolate:NADP+ oxidoreductase, EC 1.5.1.5
   NADP + 5-10-Methylenetetrahydrofolate <-> NADPH + 5-10-Methenyltetrahydrofolate  (cytosol)
   Genes: 1598_._288_._peg_._1264 and 1598_._288_._peg_._1264

2. 5,10-Methenyltetrahydrofolate 5-hydrolase(decyclizing), EC 3.5.4.9
   H2O + 5-10-Methenyltetrahydrofolate <-> H+ + 10-Formyltetrahydrofolate  (cytosol)
   Genes: 1598_._288_._peg_._174 or (1598_._288_._peg_._1264 and 1598_._288_._peg_._1264)

3. Formate:tetrahydrofolate ligase (ADP-forming), EC 6.3.4.3
   ATP + Formate + Tetrahydrofolate <-> ADP + Phosphate + 10-Formyltetrahydrofolate  (cytosol)
   Genes: 1598_._288_._peg_._174

4. rxn03005, EC 2.1.2.2
   2 H+ + Tetrahydrofolate + N-Formyl-GAR <-> H2O + 5-10-Methenyltetrahydrofolate + GAR  (cytosol)
   Genes: 1598_._288_._peg_._186

5. S-Aminomethyldihydrolipoylprotein:(6S)-tetrahydrofolate aminomethyltransferase (ammonia-forming), EC 2.1.2.10
   H2O + 5-10-Methenyltetrahydrofolate <-> H+ + 5-Formyltetrahydrofolate  (cytosol)
   Genes: 1598_._288_._peg_._186

6. 5-Formyltetrahydrofolate:L-glutamate N-formiminotransferase, EC 2.1.2.5
   L-Glutamate + 5-Formyltetrahydrofolate <-> H+ + Tetrahydrofolate + N-Formyl-L-glutamate  (cytosol)
   Genes: 1598_._288_._peg_._1252

7. 5,6,7,8-Tetrahydrofolate:NADP+ oxidoreductase, EC 1.5.1.3
   NADP + Tetrahydrofolate <-> NADPH + H+ + Dihydrofolate  (cytosol)
   Genes: 1598_._288_._peg_._898

8. Dihydrofolate:NADP+ oxidoreductase, EC 1.5.1.3
   NADP + Dihydrofolate <-> NADPH + H+ + Folate  (cytosol)
   Genes: 1598_._288_._peg_._898

9. 5-Formyltetrahydrofolate cyclo-ligase (ADP-forming), EC 6.3.3.2
   ATP + 5-Formyltetrahydrofolate -> ADP + Phosphate + 5-10-Methenyltetrahydrofolate  (cytosol)
   Genes: 1598_._288_._peg_._1292

Genes: 1598_._288_._peg_._1264, 1598_._288_._peg_._1252, 1598_._288_._peg_._174, 1598_._288_._peg_._1292, 1598_._288_._peg_._186, 1598_._288_._peg_._898